AGORA2 Staphylococcus epidermidis VCU129: Glutathione metabolism
Organism: Staphylococcus epidermidis VCU129
10 reactions and 12 genes.

1. (5-Glutamyl)-peptide:amino-acid 5-glutamyltransferase, EC 2.3.2.2
   L-3-Cyanoalanine + L-glutamate + H+ <-> gamma-Glutamyl-beta-cyanoalanine + H2O  (cytosol)
   Genes: WP_002491016.1
   MetaNetX MNXR74185

2. (5-Glutamyl)-peptide:amino-acid 5-glutamyltransferase, EC 2.3.2.2
   L-3-Cyanoalanine + L-glutamate + 2 H+ -> gamma-Glutamyl-3-aminopropiononitrile + CO2 + H2O  (cytosol)
   Genes: WP_002491016.1
   MetaNetX MNXR79647

3. Alanyl Aminopeptidase (Cys-Gly), EC 3.4.11.1, 3.4.11.2, 3.4.11.23, 3.4.13.-, 3.4.13.18
   L-cysteinylglycine + H2O -> L-cysteine + Glycine  (cytosol)
   Genes: (SEVCU129_RS03445 or WP_002447444.1) or SEVCU129_RS08200 or SEVCU129_RS09685
   Rhea 28786; KEGG R00899; MetaNetX MNXR95828

4. Gamma-Glutamylcysteine Synthetase, EC 6.3.2.2
   ATP + L-cysteine + L-glutamate -> ADP + gamma-L-Glutamyl-L-cysteine + H+ + phosphate  (cytosol)
   Rhea 13288; KEGG R00894; MetaNetX MNXR100074

5. Glutathione Synthetase, EC 6.3.2.3
   ATP + gamma-L-Glutamyl-L-cysteine + Glycine -> ADP + Reduced glutathione + H+ + phosphate  (cytosol)
   Rhea 13560; KEGG R00497; MetaNetX MNXR100450

6. glutathione:NADP+ oxidoreductase (CoA-acylating)
   CoA + Reduced glutathione + NADP+ <-> CoA-glutathione + NADPH  (cytosol)
   Genes: SEVCU129_RS01750 or WP_002490866.1 or WP_002491631.1

7. Glutathione: 15-HPETE oxidoreductase
   15(S)-HPETE(1-) + 2 Reduced glutathione <-> Oxidized glutathione + H2O + (15S)-15-Hydroxy-5,8,11-cis-13-trans-eicosatetraenoate  (cytosol)
   Genes: WP_002490906.1 or WP_002446329.1

8. Glutathione Peroxidase, EC 1.11.1.9
   2 Reduced glutathione + Hydrogen peroxide -> Oxidized glutathione + 2 H2O  (cytosol)
   Genes: (WP_002446329.1 or WP_002490906.1) or (WP_002490906.1 or WP_002446329.1)
   MetaNetX MNXR2828

9. Gamma-glutamyltransferase, EC 2.3.2.2
   L-cysteinylglycine + L-glutamate -> Reduced glutathione + H2O  (cytosol)
   Genes: WP_002491016.1
   MetaNetX MNXR31648

10. trypanothione:hydroperoxide oxidoreductase
   N1,N8-Bis(glutathionyl)spermidine + Hydroperoxide <-> H2O + ROH + Trypanothione disulfide  (cytosol)
   Genes: WP_002447697.1 or WP_002447424.1

Genes: WP_002491016.1, SEVCU129_RS03445, WP_002447444.1, SEVCU129_RS08200, SEVCU129_RS09685, SEVCU129_RS01750, WP_002490866.1, WP_002491631.1, WP_002490906.1, WP_002446329.1, WP_002447697.1, WP_002447424.1